AGORA2 Staphylococcus aureus M0892: Propanoate metabolism
Organism: Staphylococcus aureus M0892
5 reactions and 7 genes.

1. Acetoacetyl Coenzyme A:Acetate Coa-Transferase (AACOAT), EC 6.2.1.16
   Acetoacetate + ATP + Coenzyme A -> Acetoacetyl-CoA + AMP + Diphosphate  (cytosol)
   Genes: unknown gene and (B468_RS04700 or B468_RS04970 or B468_RS06600)
   Rhea 16120; KEGG R01357; MetaNetX MNXR95136

2. 2-Oxobutanoate formate lyase (OBTFL), EC 2.3.1.54
   2-Oxobutanoate + Coenzyme A -> Formate + Propanoyl-CoA  (cytosol)
   Genes: B468_RS04930
   MetaNetX MNXR3938

3. Phosphate acetyltransferase (PTA2), EC 2.3.1.8
   hydrogenphosphate + Propanoyl-CoA -> Coenzyme A + Propanoyl phosphate  (cytosol)
   Genes: B468_RS06665
   MetaNetX MNXR4501

4. Propionate kinase (PPAKr), EC 2.7.2.1
   ADP + Propanoyl phosphate <-> ATP + Propionate  (cytosol)
   Genes: B468_RS12400
   MetaNetX MNXR4375

5. Acetate Coenzyme A Ligase (ADP-Forming) (ACCOAL), EC 6.2.1.13
   ATP + Coenzyme A + Propionate -> ADP + hydrogenphosphate + Propanoyl-CoA  (cytosol)
   Genes: unknown gene and B468_RS12510
   MetaNetX MNXR95221